# Naphthalene degradation - Candidatus Arthromitus sp. SFB-mouse-Yit
KEGG pathway asm00626
Organism: Candidatus Arthromitus sp. SFB-mouse-Yit (Prokaryotes > Bacteria > Clostridia > Neoarthromitus)
Projected from a reference pathway through KEGG orthologs, so not all of it need apply to this organism.
Class: Metabolism > Xenobiotics biodegradation and metabolism

## Reactions
  1-Hydroxymethylnaphthalene => 1-Naphthaldehyde. 1-Hydroxymethylnaphthalene + NAD+ <=> 1-Naphthaldehyde + NADH + H+ (R06917, EC 1.1.1.1). Catalysed by acetaldehyde dehydrogenase / alcohol dehydrogenase: MOUSESFB_1253.
  (2-Naphthyl)methanol => 2-Naphthaldehyde. (2-Naphthyl)methanol + NAD+ <=> 2-Naphthaldehyde + NADH + H+ (R06927, EC 1.1.1.1). Catalysed by acetaldehyde dehydrogenase / alcohol dehydrogenase: MOUSESFB_1253.
